KBase model GCF_000166295.1: Folate biosynthesis
Organism: Marinobacter adhaerens HP15
15 reactions and 12 genes.
The model file names no subsystems; reactions are grouped by the subsystem or pathway that their identifiers have in BiGG, VMH, KEGG or MetaCyc, so a group may be only a fragment of its pathway.

- NADH + H+ + Dihydrobiopterin ⇌ NAD + Tetrahydrobiopterin in the cytosol. 5,6,7,8-tetrahydrobiopterin:NAD+ oxidoreductase (EC 1.5.1.34, 1.6.99.7), encoded by HP15_RS13645. KEGG R01793.
- NADPH + H+ + Dihydrobiopterin ⇌ NADP + Tetrahydrobiopterin in the cytosol. 5,6,7,8-tetrahydrobiopterin:NADP+ oxidoreductase (EC 1.5.1.34), encoded by HP15_RS13645. KEGG R01794.
- L-Glutamine + Chorismate ⇌ L-Glutamate + ADC in the cytosol. chorismate:L-glutamine aminotransferase (EC 2.6.1.85), encoded by HP15_RS16305 or HP15_RS16305 or HP15_RS09210. KEGG R01716.
- ATP + L-Glutamate + Dihydropteroate → ADP + Phosphate + H+ + Dihydrofolate in the cytosol. 7,8-dihydropteroate:L-glutamate ligase (ADP-forming) (EC 6.3.2.12, 6.3.2.17), encoded by HP15_RS09085. KEGG R02237.
- ATP + L-Glutamate + Tetrahydrofolate → ADP + Phosphate + H+ + THF-L-glutamate in the cytosol. Tetrahydrofolate:L-glutamate gamma-ligase (ADP-forming) (EC 6.3.2.17), encoded by HP15_RS09085. KEGG R00942.
- ADC → Pyruvate + H+ + ABEE in the cytosol. 4-amino-4-deoxychorismate pyruvate-lyase (EC 4.1.3.38), encoded by HP15_RS11015. KEGG R05553.
- ABEE + 2-Amino-4-hydroxy-6-hydroxymethyl-7-8-dihydropteridinediphosphate → PPi + H+ + Dihydropteroate in the cytosol. 2-amino-4-hydroxy-6-hydroxymethyl-7,8-dihydropteridine-diphosphate:4-aminobenzoate 2-amino-4-hydroxydihydropteridine-6-methenyltransferase (EC 2.5.1.15), encoded by HP15_RS15255. KEGG R03067.
- ABEE + 6-hydroxymethyl dihydropterin ⇌ H2O + Dihydropteroate in the cytosol. 2-amino-4-hydroxy-6-hydroxymethyl-7,8-dihydropteridine:4-aminobenzoate 2-amino-4-hydroxydihydropteridine-6-methenyltransferase (EC 2.5.1.15), encoded by HP15_RS15255. KEGG R03066.
- H2O + GTP → Formamidopyrimidine nucleoside triphosphate in the cytosol. GTP 8,9-hydrolase (EC 3.5.4.16), encoded by HP15_RS17475 and HP15_RS00300. KEGG R00428.
- H2O + Formamidopyrimidine nucleoside triphosphate ⇌ Formate + H+ + 2,5-Diaminopyrimidine nucleoside triphosphate in the cytosol. formamidopyrimidine nucleoside triphosphate amidohydrolase (EC 3.5.4.16), encoded by HP15_RS17475 and HP15_RS00300. KEGG R05046.
- 2,5-Diaminopyrimidine nucleoside triphosphate ⇌ 2,5-Diamino-6-(5'-triphosphoryl-3',4'-trihydroxy-2'-oxopentyl)- amino-4-oxopyrimidine in the cytosol. 2,5-Diaminopyrimidine nucleoside triphosphate mutase (EC 3.5.4.16), encoded by HP15_RS17475 and HP15_RS00300. KEGG R05048.
- 2,5-Diamino-6-(5'-triphosphoryl-3',4'-trihydroxy-2'-oxopentyl)- amino-4-oxopyrimidine → H2O + 7,8-Dihydroneopterin 3'-triphosphate in the cytosol. 2-Amino-4-hydroxy-6-(erythro-1,2,3-trihydroxypropyl) dihydropteridine triphosphate hydrolase (EC 3.5.4.16), encoded by HP15_RS17475 and HP15_RS00300. KEGG R04639.
- 3 H2O + 7,8-Dihydroneopterin 3'-triphosphate → 3 Phosphate + 3 H+ + Dihydroneopterin in the cytosol. 2-Amino-4-hydroxy-6-(erythro-1,2,3-trihydroxypropyl) dihydropteridine triphosphate phosphohydrolase (alkaline optimum) (EC 3.1.3.1), encoded by HP15_RS16120. KEGG R04620.
- Dihydroneopterin ⇌ Glycolaldehyde + 6-hydroxymethyl dihydropterin in the cytosol. 2-amino-4-hydroxy-6-(D-erythro-1,2,3-trihydroxypropyl)-7,8-dihydropteridine glycolaldehyde-lyase (EC 4.1.2.25), encoded by HP15_RS01555. KEGG R03504.
- ATP + 6-hydroxymethyl dihydropterin ⇌ AMP + H+ + 2-Amino-4-hydroxy-6-hydroxymethyl-7-8-dihydropteridinediphosphate in the cytosol. ATP:2-amino-4-hydroxy-6-hydroxymethyl-7,8-dihydropteridine 6'-pyrophosphotransferase (EC 2.7.6.3), encoded by HP15_RS01560 and HP15_RS01580. KEGG R03503.

Genes: HP15_RS15255, HP15_RS01555, HP15_RS17475, HP15_RS00300, HP15_RS01560, HP15_RS01580, HP15_RS16120, HP15_RS13645, HP15_RS11015, HP15_RS16305, HP15_RS09210, HP15_RS09085